One subsystem of AGORA2 Escherichia coli 042, a genome-scale metabolic model of Escherichia coli 042, version 2.01: 131 reactions and 12 genes.

1. 2-methylpropionyl-ACPmalonyl-[acyl-carrier-protein] C-acyltransferase (decarboxylating), EC 2.3.1.41
   2-methylpropionyl-ACP,isobutyryl-ACP + proton + Malonyl-[acyl-carrier protein] → 4-methyl-3-oxo-pentanoyl-ACP + acyl carrier protein + Carbon dioxide  (cytosol)
   Genes: EC042_RS06115 and EC042_RS06135
   MetaNetX MNXR47568

2. 4-methyl-3-oxo-pentanoyl-ACPNADP+ oxidoreductase, EC 1.1.1.100
   4-methyl-3-oxo-pentanoyl-ACP + proton + Nicotinamide adenine dinucleotide phosphate - reduced ⇌ 4-methyl-3-hydroxy-pentanoyl-ACP + Nicotinamide adenine dinucleotide phosphate  (cytosol)
   Genes: EC042_RS06125
   MetaNetX MNXR27684

3. 3-methylbutanoyl-ACPmalonyl-[acyl-carrier-protein] C-acyltransferase (decarboxylating), EC 2.3.1.41
   3-methylbutanoyl-ACP,isovaleryl-ACP + proton + Malonyl-[acyl-carrier protein] → 5-methyl-3-oxo-hexanoyl-ACP + acyl carrier protein + Carbon dioxide  (cytosol)
   Genes: EC042_RS06115 and EC042_RS06135
   MetaNetX MNXR47561

4. 5-methyl-3-oxo-hexanoyl-ACPNADP+ oxidoreductase, EC 1.1.1.100
   5-methyl-3-oxo-hexanoyl-ACP + proton + Nicotinamide adenine dinucleotide phosphate - reduced ⇌ 5-methyl-3-hydroxy-hexanoyl-ACP + Nicotinamide adenine dinucleotide phosphate  (cytosol)
   Genes: EC042_RS06125
   MetaNetX MNXR27659

5. 5-methyl-3-hydroxy-hexanoyl-ACP hydro-lyase, EC 4.2.1.59
   5-methyl-3-hydroxy-hexanoyl-ACP → 5-methyl-trans-hex-2-enoyl-ACP + Water  (cytosol)
   MetaNetX MNXR27660

6. 5-methyl-trans-hex-2-enoyl-ACPNAD+ oxidoreductase (A-specific), EC 1.3.1.9
   5-methyl-trans-hex-2-enoyl-ACP + proton + Nicotinamide adenine dinucleotide - reduced → 5-methyl-hexanoyl-ACP + Nicotinamide adenine dinucleotide  (cytosol)
   Genes: EC042_RS07470
   MetaNetX MNXR27713

7. 5-methyl-hexanoyl-ACPmalonyl-[acyl-carrier-protein] C-acyltransferase (decarboxylating), EC 2.3.1.41
   5-methyl-hexanoyl-ACP + proton + Malonyl-[acyl-carrier protein] → 7-methyl-3-oxo-octanoyl-ACP + acyl carrier protein + Carbon dioxide  (cytosol)
   Genes: EC042_RS06135 and EC042_RS06115
   MetaNetX MNXR47562

8. 7-methyl-3-oxo-octanoyl-ACPNADP+ oxidoreductase, EC 1.1.1.100
   7-methyl-3-oxo-octanoyl-ACP + proton + Nicotinamide adenine dinucleotide phosphate - reduced ⇌ 7-methyl-3-hydroxy-octanoyl-ACP + Nicotinamide adenine dinucleotide phosphate  (cytosol)
   Genes: EC042_RS06125
   MetaNetX MNXR27663

9. 7-methyl-3-hydroxy-octanoyl-ACP hydro-lyase, EC 4.2.1.59
   7-methyl-3-hydroxy-octanoyl-ACP → 7-methyl-trans-oct-2-enoyl-ACP + Water  (cytosol)
   MetaNetX MNXR27664

10. 7-methyl-trans-oct-2-enoyl-ACPNAD+ oxidoreductase (A-specific), EC 1.3.1.9
   7-methyl-trans-oct-2-enoyl-ACP + proton + Nicotinamide adenine dinucleotide - reduced → 7-methyl-octanoyl-ACP + Nicotinamide adenine dinucleotide  (cytosol)
   Genes: EC042_RS07470
   MetaNetX MNXR27714

11. 7-methyl-octanoyl-ACPmalonyl-[acyl-carrier-protein] C-acyltransferase (decarboxylating), EC 2.3.1.41
   7-methyl-octanoyl-ACP + proton + Malonyl-[acyl-carrier protein] → 9-methyl-3-oxo-decanoyl-ACP + acyl carrier protein + Carbon dioxide  (cytosol)
   Genes: EC042_RS06135 and EC042_RS06115
   MetaNetX MNXR47563

12. 9-methyl-3-oxo-decanoyl-ACPNADP+ oxidoreductase, EC 1.1.1.100
   9-methyl-3-oxo-decanoyl-ACP + proton + Nicotinamide adenine dinucleotide phosphate - reduced ⇌ 9-methyl-3-hydroxy-decanoyl-ACP + Nicotinamide adenine dinucleotide phosphate  (cytosol)
   Genes: EC042_RS06125
   MetaNetX MNXR27667

13. 9-methyl-3-hydroxy-decanoyl-ACP hydro-lyase, EC 4.2.1.59
   9-methyl-3-hydroxy-decanoyl-ACP → 9-methyl-trans-dec-2-enoyl-ACP + Water  (cytosol)
   MetaNetX MNXR27668

14. 9-methyl-trans-dec-2-enoyl-ACPNAD+ oxidoreductase (A-specific), EC 1.3.1.9
   9-methyl-trans-dec-2-enoyl-ACP + proton + Nicotinamide adenine dinucleotide - reduced → 9-methyl-decanoyl-ACP + Nicotinamide adenine dinucleotide  (cytosol)
   Genes: EC042_RS07470
   MetaNetX MNXR27715

15. 9-methyl-decanoyl-ACPmalonyl-[acyl-carrier-protein] C-acyltransferase (decarboxylating), EC 2.3.1.41
   9-methyl-decanoyl-ACP + proton + Malonyl-[acyl-carrier protein] → 11-methyl-3-oxo-dodecanoyl-ACP + acyl carrier protein + Carbon dioxide  (cytosol)
   Genes: EC042_RS06135 and EC042_RS06115
   MetaNetX MNXR47564

16. 11-methyl-3-oxo-dodecanoyl-ACPNADP+ oxidoreductase, EC 1.1.1.100
   11-methyl-3-oxo-dodecanoyl-ACP + proton + Nicotinamide adenine dinucleotide phosphate - reduced ⇌ 11-methyl-3-hydroxy-dodecanoyl-ACP + Nicotinamide adenine dinucleotide phosphate  (cytosol)
   Genes: EC042_RS06125
   MetaNetX MNXR27671

17. 11-methyl-3-hydroxy-dodecanoyl-ACP hydro-lyase, EC 4.2.1.59
   11-methyl-3-hydroxy-dodecanoyl-ACP → 11-methyl-trans-dodec-2-enoyl-ACP + Water  (cytosol)
   MetaNetX MNXR27672

18. 11-methyl-trans-dodec-2-enoyl-ACPNAD+ oxidoreductase (A-specific), EC 1.3.1.9
   11-methyl-trans-dodec-2-enoyl-ACP + proton + Nicotinamide adenine dinucleotide - reduced → 11-methyl-dodecanoyl-ACP + Nicotinamide adenine dinucleotide  (cytosol)
   Genes: EC042_RS07470
   MetaNetX MNXR27716

19. 11-methyl-dodecanoyl-ACPmalonyl-[acyl-carrier-protein] C-acyltransferase (decarboxylating), EC 2.3.1.41
   11-methyl-dodecanoyl-ACP + proton + Malonyl-[acyl-carrier protein] → 13-methyl-3-oxo-tetra-decanoyl-ACP + acyl carrier protein + Carbon dioxide  (cytosol)
   Genes: EC042_RS06115 and EC042_RS06135
   MetaNetX MNXR47565

20. 13-methyl-3-oxo-tetra-decanoyl-ACPNADP+ oxidoreductase, EC 1.1.1.100
   13-methyl-3-oxo-tetra-decanoyl-ACP + proton + Nicotinamide adenine dinucleotide phosphate - reduced ⇌ 13-methyl-3-hydroxy-tetra-decanoyl-ACP + Nicotinamide adenine dinucleotide phosphate  (cytosol)
   Genes: EC042_RS06125
   MetaNetX MNXR27675

21. 13-methyl-3-hydroxy-tetra-decanoyl-ACP hydro-lyase, EC 4.2.1.59
   13-methyl-3-hydroxy-tetra-decanoyl-ACP → 13-methyl-trans-tetra-dec-2-enoyl-ACP + Water  (cytosol)
   MetaNetX MNXR27676

22. 13-methyl-trans-tetra-dec-2-enoyl-ACPNAD+ oxidoreductase (A-specific), EC 1.3.1.9
   13-methyl-trans-tetra-dec-2-enoyl-ACP + proton + Nicotinamide adenine dinucleotide - reduced → 13-methyl-tetra-decanoyl-ACP + Nicotinamide adenine dinucleotide  (cytosol)
   Genes: EC042_RS07470
   MetaNetX MNXR27717

23. 13-methyl-tetra-decanoyl-ACPmalonyl-[acyl-carrier-protein] C-acyltransferase (decarboxylating), EC 2.3.1.41
   13-methyl-tetra-decanoyl-ACP + proton + Malonyl-[acyl-carrier protein] → 15-methyl-3-oxo-hexa-decanoyl-ACP + acyl carrier protein + Carbon dioxide  (cytosol)
   Genes: EC042_RS06115 and EC042_RS06135
   MetaNetX MNXR47566

24. 15-methyl-3-oxo-hexa-decanoyl-ACPNADP+ oxidoreductase, EC 1.1.1.100
   15-methyl-3-oxo-hexa-decanoyl-ACP + proton + Nicotinamide adenine dinucleotide phosphate - reduced ⇌ 15-methyl-3-hydroxy-hexa-decanoyl-ACP + Nicotinamide adenine dinucleotide phosphate  (cytosol)
   Genes: EC042_RS06125
   MetaNetX MNXR27679

25. 15-methyl-3-hydroxy-hexa-decanoyl-ACP hydro-lyase, EC 4.2.1.59
   15-methyl-3-hydroxy-hexa-decanoyl-ACP → 15-methyl-trans-hexa-dec-2-enoyl-ACP + Water  (cytosol)
   MetaNetX MNXR27680

26. 15-methyl-trans-hexa-dec-2-enoyl-ACPNAD+ oxidoreductase (A-specific), EC 1.3.1.9
   15-methyl-trans-hexa-dec-2-enoyl-ACP + proton + Nicotinamide adenine dinucleotide - reduced → 15-methyl-hexa-decanoyl-ACP + Nicotinamide adenine dinucleotide  (cytosol)
   Genes: EC042_RS07470
   MetaNetX MNXR27718

27. 4-methyl-3-oxo-hexanoyl-ACPmalonyl-[acyl-carrier-protein] C-acyltransferase (decarboxylating), EC 2.3.1.41
   2-methylbutanoyl-ACP,2-methylbutyryl-ACP + proton + Malonyl-[acyl-carrier protein] → 4-methyl-3-oxo-hexanoyl-ACP + acyl carrier protein + Carbon dioxide  (cytosol)
   Genes: EC042_RS06115 and EC042_RS06135
   MetaNetX MNXR47554

28. 4-methyl-3-oxo-hexanoyl-ACPNADP+ oxidoreductase, EC 1.1.1.100
   4-methyl-3-oxo-hexanoyl-ACP + proton + Nicotinamide adenine dinucleotide phosphate - reduced ⇌ 4-methyl-3-hydroxy-hexanoyl-ACP + Nicotinamide adenine dinucleotide phosphate  (cytosol)
   Genes: EC042_RS06125
   MetaNetX MNXR27634

29. 4-methyl-3-hydroxy-hexanoyl-ACP hydro-lyase, EC 4.2.1.59
   4-methyl-3-hydroxy-hexanoyl-ACP → 4-methyl-trans-hex-2-enoyl-ACP + Water  (cytosol)
   MetaNetX MNXR27635

30. 4-methyl-trans-hex-2-enoyl-ACPNAD+ oxidoreductase (A-specific), EC 1.3.1.9
   4-methyl-trans-hex-2-enoyl-ACP + proton + Nicotinamide adenine dinucleotide - reduced → 4-methyl-hexanoyl-ACP + Nicotinamide adenine dinucleotide  (cytosol)
   Genes: EC042_RS07470
   MetaNetX MNXR27707

31. 4-methyl-hexanoyl-ACPmalonyl-[acyl-carrier-protein] C-acyltransferase (decarboxylating), EC 2.3.1.41
   4-methyl-hexanoyl-ACP + proton + Malonyl-[acyl-carrier protein] → 6-methyl-3-oxo-octanoyl-ACP + acyl carrier protein + Carbon dioxide  (cytosol)
   Genes: EC042_RS06135 and EC042_RS06115
   MetaNetX MNXR47555

32. 6-methyl-3-oxo-octanoyl-ACPNADP+ oxidoreductase, EC 1.1.1.100
   6-methyl-3-oxo-octanoyl-ACP + proton + Nicotinamide adenine dinucleotide phosphate - reduced ⇌ 6-methyl-3-hydroxy-octanoyl-ACP + Nicotinamide adenine dinucleotide phosphate  (cytosol)
   Genes: EC042_RS06125
   MetaNetX MNXR27638

33. 6-methyl-3-hydroxy-octanoyl-ACP hydro-lyase, EC 4.2.1.59
   6-methyl-3-hydroxy-octanoyl-ACP → 6-methyl-trans-oct-2-enoyl-ACP + Water  (cytosol)
   MetaNetX MNXR27639

34. 6-methyl-trans-oct-2-enoyl-ACPNAD+ oxidoreductase (A-specific), EC 1.3.1.9
   6-methyl-trans-oct-2-enoyl-ACP + proton + Nicotinamide adenine dinucleotide - reduced → 6-methyl-octanoyl-ACP + Nicotinamide adenine dinucleotide  (cytosol)
   Genes: EC042_RS07470
   MetaNetX MNXR27708

35. 6-methyl-octanoyl-ACPmalonyl-[acyl-carrier-protein] C-acyltransferase (decarboxylating), EC 2.3.1.41
   6-methyl-octanoyl-ACP + proton + Malonyl-[acyl-carrier protein] → 8-methyl-3-oxo-decanoyl-ACP + acyl carrier protein + Carbon dioxide  (cytosol)
   Genes: EC042_RS06135 and EC042_RS06115
   MetaNetX MNXR47556

36. 8-methyl-3-oxo-decanoyl-ACPNADP+ oxidoreductase, EC 1.1.1.100
   8-methyl-3-oxo-decanoyl-ACP + proton + Nicotinamide adenine dinucleotide phosphate - reduced ⇌ 8-methyl-3-hydroxy-decanoyl-ACP + Nicotinamide adenine dinucleotide phosphate  (cytosol)
   Genes: EC042_RS06125
   MetaNetX MNXR27642

37. 8-methyl-3-hydroxy-decanoyl-ACP hydro-lyase, EC 4.2.1.59
   8-methyl-3-hydroxy-decanoyl-ACP → 8-methyl-trans-dec-2-enoyl-ACP + Water  (cytosol)
   MetaNetX MNXR27643

38. 8-methyl-trans-dec-2-enoyl-ACPNAD+ oxidoreductase (A-specific), EC 1.3.1.9
   8-methyl-trans-dec-2-enoyl-ACP + proton + Nicotinamide adenine dinucleotide - reduced → 8-methyl-decanoyl-ACP + Nicotinamide adenine dinucleotide  (cytosol)
   Genes: EC042_RS07470
   MetaNetX MNXR27709

39. 8-methyl-decanoyl-ACPmalonyl-[acyl-carrier-protein] C-acyltransferase (decarboxylating), EC 2.3.1.41
   8-methyl-decanoyl-ACP + proton + Malonyl-[acyl-carrier protein] → 10-methyl-3-oxo-dodecanoyl-ACP + acyl carrier protein + Carbon dioxide  (cytosol)
   Genes: EC042_RS06115 and EC042_RS06135
   MetaNetX MNXR47557

40. 10-methyl-3-oxo-dodecanoyl-ACPNADP+ oxidoreductase, EC 1.1.1.100
   10-methyl-3-oxo-dodecanoyl-ACP + proton + Nicotinamide adenine dinucleotide phosphate - reduced ⇌ 10-methyl-3-hydroxy-dodecanoyl-ACP + Nicotinamide adenine dinucleotide phosphate  (cytosol)
   Genes: EC042_RS06125
   MetaNetX MNXR27646

41. 10-methyl-3-hydroxy-dodecanoyl-ACP hydro-lyase, EC 4.2.1.59
   10-methyl-3-hydroxy-dodecanoyl-ACP → 10-methyl-trans-dodec-2-enoyl-ACP + Water  (cytosol)
   MetaNetX MNXR27647

42. 10-methyl-trans-dodec-2-enoyl-ACPNAD+ oxidoreductase (A-specific), EC 1.3.1.9
   10-methyl-trans-dodec-2-enoyl-ACP + proton + Nicotinamide adenine dinucleotide - reduced → 10-methyl-dodecanoyl-ACP + Nicotinamide adenine dinucleotide  (cytosol)
   Genes: EC042_RS07470
   MetaNetX MNXR27710

43. 10-methyl-dodecanoyl-ACPmalonyl-[acyl-carrier-protein] C-acyltransferase (decarboxylating), EC 2.3.1.41
   10-methyl-dodecanoyl-ACP + proton + Malonyl-[acyl-carrier protein] → 12-methyl-3-oxo-tetra-decanoyl-ACP + acyl carrier protein + Carbon dioxide  (cytosol)
   Genes: EC042_RS06115 and EC042_RS06135
   MetaNetX MNXR47558

44. 12-methyl-3-oxo-tetra-decanoyl-ACPNADP+ oxidoreductase, EC 1.1.1.100
   12-methyl-3-oxo-tetra-decanoyl-ACP + proton + Nicotinamide adenine dinucleotide phosphate - reduced ⇌ 12-methyl-3-hydroxy-tetra-decanoyl-ACP + Nicotinamide adenine dinucleotide phosphate  (cytosol)
   Genes: EC042_RS06125
   MetaNetX MNXR27650

45. 12-methyl-3-hydroxy-tetra-decanoyl-ACP hydro-lyase, EC 4.2.1.59
   12-methyl-3-hydroxy-tetra-decanoyl-ACP → 12-methyl-trans-tetra-dec-2-enoyl-ACP + Water  (cytosol)
   MetaNetX MNXR27651

46. 12-methyl-trans-tetra-dec-2-enoyl-ACPNAD+ oxidoreductase (A-specific), EC 1.3.1.9
   12-methyl-trans-tetra-dec-2-enoyl-ACP + proton + Nicotinamide adenine dinucleotide - reduced → 12-methyl-tetra-decanoyl-ACP + Nicotinamide adenine dinucleotide  (cytosol)
   Genes: EC042_RS07470
   MetaNetX MNXR27711

47. 12-methyl-tetra-decanoyl-ACPmalonyl-[acyl-carrier-protein] C-acyltransferase (decarboxylating), EC 2.3.1.41
   12-methyl-tetra-decanoyl-ACP + proton + Malonyl-[acyl-carrier protein] → 14-methyl-3-oxo-hexa-decanoyl-ACP + acyl carrier protein + Carbon dioxide  (cytosol)
   Genes: EC042_RS06115 and EC042_RS06135
   MetaNetX MNXR47559

48. 14-methyl-3-oxo-hexa-decanoyl-ACPNADP+ oxidoreductase, EC 1.1.1.100
   14-methyl-3-oxo-hexa-decanoyl-ACP + proton + Nicotinamide adenine dinucleotide phosphate - reduced ⇌ 14-methyl-3-hydroxy-hexa-decanoyl-ACP + Nicotinamide adenine dinucleotide phosphate  (cytosol)
   Genes: EC042_RS06125
   MetaNetX MNXR27654

49. 14-methyl-3-hydroxy-hexa-decanoyl-ACP hydro-lyase, EC 4.2.1.59
   14-methyl-3-hydroxy-hexa-decanoyl-ACP → 14-methyl-trans-hexa-dec-2-enoyl-ACP + Water  (cytosol)
   MetaNetX MNXR27655

50. 14-methyl-trans-hexa-dec-2-enoyl-ACPNAD+ oxidoreductase (A-specific), EC 1.3.1.9
   14-methyl-trans-hexa-dec-2-enoyl-ACP + proton + Nicotinamide adenine dinucleotide - reduced → 14-methyl-hexa-decanoyl-ACP + Nicotinamide adenine dinucleotide  (cytosol)
   Genes: EC042_RS07470
   MetaNetX MNXR27712

51. 10-methyl-trans-undec-2-enoyl-ACPNAD+ oxidoreductase (A-specific), EC 1.3.1.9
   10-methyl-trans-undec-2-enoyl-ACP + proton + Nicotinamide adenine dinucleotide - reduced → 10-methyl-undecanoyl-ACP + Nicotinamide adenine dinucleotide  (cytosol)
   Genes: EC042_RS07470
   MetaNetX MNXR27722

52. 10-methyl-undecanoyl-ACPmalonyl-[acyl-carrier-protein] C-acyltransferase (decarboxylating), EC 2.3.1.41
   10-methyl-undecanoyl-ACP + proton + Malonyl-[acyl-carrier protein] → 12-methyl-3-oxo-tridecanoyl-ACP + acyl carrier protein + Carbon dioxide  (cytosol)
   Genes: EC042_RS06135 and EC042_RS06115
   MetaNetX MNXR47572

53. 12-methyl-3-oxo-tridecanoyl-ACPNADP+ oxidoreductase, EC 1.1.1.100
   12-methyl-3-oxo-tridecanoyl-ACP + proton + Nicotinamide adenine dinucleotide phosphate - reduced ⇌ 12-methyl-3-hydroxy-tridecanoyl-ACP + Nicotinamide adenine dinucleotide phosphate  (cytosol)
   Genes: EC042_RS06125
   MetaNetX MNXR27700

54. 12-methyl-trans-tridec-2-enoyl-ACPNAD+ oxidoreductase (A-specific), EC 1.3.1.9
   12-methyl-trans-tridec-2-enoyl-ACP + proton + Nicotinamide adenine dinucleotide - reduced → 12-methyl-tridecanoyl-ACP + Nicotinamide adenine dinucleotide  (cytosol)
   Genes: EC042_RS07470
   MetaNetX MNXR27723

55. 12-methyl-tridecanoyl-ACPmalonyl-[acyl-carrier-protein] C-acyltransferase (decarboxylating), EC 2.3.1.41
   12-methyl-tridecanoyl-ACP + proton + Malonyl-[acyl-carrier protein] → 14-methyl-3-oxo-pentadecanoyl-ACP + acyl carrier protein + Carbon dioxide  (cytosol)
   Genes: EC042_RS06115 and EC042_RS06135
   MetaNetX MNXR47573

56. 14-methyl-3-oxo-pentadecanoyl-ACPNADP+ oxidoreductase, EC 1.1.1.100
   14-methyl-3-oxo-pentadecanoyl-ACP + proton + Nicotinamide adenine dinucleotide phosphate - reduced ⇌ 14-methyl-3-hydroxy-pentadecanoyl-ACP + Nicotinamide adenine dinucleotide phosphate  (cytosol)
   Genes: EC042_RS06125
   MetaNetX MNXR27704

57. 14-methyl-trans-pentadec-2-enoyl-ACPNAD+ oxidoreductase (A-specific), EC 1.3.1.9
   14-methyl-trans-pentadec-2-enoyl-ACP + proton + Nicotinamide adenine dinucleotide - reduced → 14-methyl-pentadecanoyl-ACP + Nicotinamide adenine dinucleotide  (cytosol)
   Genes: EC042_RS07470
   MetaNetX MNXR27724

58. 4-methyl-trans-pent-2-enoyl-ACPNAD+ oxidoreductase (A-specific), EC 1.3.1.9
   4-methyl-trans-pent-2-enoyl-ACP + proton + Nicotinamide adenine dinucleotide - reduced → 4-methyl-pentanoyl-ACP + Nicotinamide adenine dinucleotide  (cytosol)
   Genes: EC042_RS07470
   MetaNetX MNXR27719

59. 4-methyl-pentanoyl-ACPmalonyl-[acyl-carrier-protein] C-acyltransferase (decarboxylating), EC 2.3.1.41
   4-methyl-pentanoyl-ACP + proton + Malonyl-[acyl-carrier protein] → 6-methyl-3-oxo-heptanoyl-ACP + acyl carrier protein + Carbon dioxide  (cytosol)
   Genes: EC042_RS06115 and EC042_RS06135
   MetaNetX MNXR47569

60. 6-methyl-3-oxo-heptanoyl-ACPNADP+ oxidoreductase, EC 1.1.1.100
   6-methyl-3-oxo-heptanoyl-ACP + proton + Nicotinamide adenine dinucleotide phosphate - reduced ⇌ 6-methyl-3-hydroxy-heptanoyl-ACP + Nicotinamide adenine dinucleotide phosphate  (cytosol)
   Genes: EC042_RS06125
   MetaNetX MNXR27688

61. 6-methyl-trans-hept-2-enoyl-ACPNAD+ oxidoreductase (A-specific), EC 1.3.1.9
   6-methyl-trans-hept-2-enoyl-ACP + proton + Nicotinamide adenine dinucleotide - reduced → 6-methyl-heptanoyl-ACP + Nicotinamide adenine dinucleotide  (cytosol)
   Genes: EC042_RS07470
   MetaNetX MNXR27720

62. 6-methyl-heptanoyl-ACPmalonyl-[acyl-carrier-protein] C-acyltransferase (decarboxylating), EC 2.3.1.41
   6-methyl-heptanoyl-ACP + proton + Malonyl-[acyl-carrier protein] → 8-methyl-3-oxo-nonanoyl-ACP + acyl carrier protein + Carbon dioxide  (cytosol)
   Genes: EC042_RS06115 and EC042_RS06135
   MetaNetX MNXR47570

63. 8-methyl-3-oxo-nonanoyl-ACPNADP+ oxidoreductase, EC 1.1.1.100
   8-methyl-3-oxo-nonanoyl-ACP + proton + Nicotinamide adenine dinucleotide phosphate - reduced ⇌ 8-methyl-3-hydroxy-nonanoyl-ACP + Nicotinamide adenine dinucleotide phosphate  (cytosol)
   Genes: EC042_RS06125
   MetaNetX MNXR27692

64. 8-methyl-trans-non-2-enoyl-ACPNAD+ oxidoreductase (A-specific), EC 1.3.1.9
   8-methyl-trans-non-2-enoyl-ACP + proton + Nicotinamide adenine dinucleotide - reduced → 8-methyl-nonanoyl-ACP + Nicotinamide adenine dinucleotide  (cytosol)
   Genes: EC042_RS07470
   MetaNetX MNXR27721

65. 8-methyl-nonanoyl-ACPmalonyl-[acyl-carrier-protein] C-acyltransferase (decarboxylating), EC 2.3.1.41
   8-methyl-nonanoyl-ACP + proton + Malonyl-[acyl-carrier protein] → 10-methyl-3-oxo-undecanoyl-ACP + acyl carrier protein + Carbon dioxide  (cytosol)
   Genes: EC042_RS06135 and EC042_RS06115
   MetaNetX MNXR47571

66. 10-methyl-3-oxo-undecanoyl-ACPNADP+ oxidoreductase, EC 1.1.1.100
   10-methyl-3-oxo-undecanoyl-ACP + proton + Nicotinamide adenine dinucleotide phosphate - reduced ⇌ 10-methyl-3-hydroxy-undecanoyl-ACP + Nicotinamide adenine dinucleotide phosphate  (cytosol)
   Genes: EC042_RS06125
   MetaNetX MNXR27696

67. 3-hydroxyacyl-CoA dehydratase (3-hydroxyisobutyryl-CoA), EC 4.2.1.17
   2-Methylprop-2-enoyl-CoA + Water → (S)-3-Hydroxyisobutyryl-CoA  (cytosol)
   Genes: EC042_RS22490 or EC042_RS13800
   MetaNetX MNXR32870

68. 2-Methylprop-2-enoyl-CoA (2-Methylbut-2-enoyl-CoA), EC 4.2.1.17
   2-methylcrotonoyl-CoA(4-) + Water ⇌ (2S,3S)-3-hydroxy-2-methylbutanoyl-CoA(4-)  (cytosol)
   Genes: EC042_RS22490 or EC042_RS13800
   MetaNetX MNXR1873

69. 3-hydroxyacyl-CoA dehydrogenase (2-Methylacetoacetyl-CoA), EC 1.1.1.35
   (2S,3S)-3-hydroxy-2-methylbutanoyl-CoA(4-) + Nicotinamide adenine dinucleotide ⇌ 2-methylacetoacetyl-CoA(4-) + proton + Nicotinamide adenine dinucleotide - reduced  (cytosol)
   Genes: (unknown gene and (EC042_RS22490 or EC042_RS13800)) or (EC042_RS13800 or EC042_RS22490)
   MetaNetX MNXR2909

70. Fatty-Acid- Coenzyme A Ligase (Tetradecanoate), EC 6.2.1.3
   ATP + Coenzyme A + tetradecanoate (n-C14:0) → AMP + Diphosphate + Tetradecanoyl-CoA (n-C14:0CoA)  (cytosol)
   Genes: EC042_RS10460 or WP_001295492.1

71. C160 Fatty Acid Activation, EC 6.2.1.3
   ATP + Coenzyme A + Hexadecanoate (n-C16:0) → AMP + Palmitoyl-CoA (n-C16:0CoA) + Diphosphate  (cytosol)
   Genes: EC042_RS10460 or WP_001295492.1

72. Fatty-Acid- Coenzyme A Ligase (Hexadecenoate)
   ATP + Coenzyme A + Hexadecenoate (n-C16:1) ⇌ AMP + Hexadecenoyl-CoA (n-C16:1CoA) + Diphosphate  (cytosol)
   Genes: EC042_RS10460 or WP_001295492.1
   MetaNetX MNXR99156

73. C180 Fatty Acid Activation, EC 6.2.1.3
   ATP + Coenzyme A + octadecanoate (n-C18:0) → AMP + Diphosphate + Stearoyl-CoA (n-C18:0CoA)  (cytosol)
   Genes: WP_001295492.1 or EC042_RS10460

74. C181 Fatty Acid Activation, EC 6.2.1.3
   ATP + Coenzyme A + octadecenoate (n-C18:1) → AMP + Octadecenoyl-CoA (n-C18:1CoA) + Diphosphate  (cytosol)
   Genes: EC042_RS10460 or WP_001295492.1

75. fatty-acid--CoA ligase (ANTEISO15), EC 6.2.1.3
   ATP + Coenzyme A + Fatty acid (Anteiso-C15:0) ⇌ fa4coa,Anteiso-C15:0 CoA Anteisopentadecanoyl-CoA + AMP + Diphosphate  (cytosol)
   Genes: WP_001295492.1 or EC042_RS10460
   MetaNetX MNXR27602

76. fatty-acid--CoA ligase (ANTEISO17), EC 6.2.1.3
   ATP + Coenzyme A + Fatty acid (Anteiso-C17:0) ⇌ fa12coa,Anteiso-C17:0 CoA Anteisoheptadecanoyl-CoA + AMP + Diphosphate  (cytosol)
   Genes: EC042_RS10460 or WP_001295492.1
   MetaNetX MNXR27605

77. fatty-acid--CoA ligase (ISO14), EC 6.2.1.3
   ATP + Coenzyme A + Fatty acid (Iso-C14:0) ⇌ AMP + fa1coa,Iso-C14:0 CoA Isotetradecanoyl-CoA + Diphosphate  (cytosol)
   Genes: WP_001295492.1 or EC042_RS10460
   MetaNetX MNXR27601

78. fatty-acid--CoA ligase (ISO15), EC 6.2.1.3
   ATP + Coenzyme A + Fatty acid (Iso-C15:0) ⇌ AMP + fa3coa,Iso-C15:0 CoA Isopentadecanoyl-CoA + Diphosphate  (cytosol)
   Genes: WP_001295492.1 or EC042_RS10460
   MetaNetX MNXR27603

79. fatty-acid--CoA ligase (ISO16), EC 6.2.1.3
   ATP + Coenzyme A + Fatty acid (iso-C16:0) ⇌ AMP + fa6coa,Iso-C16:0 CoA Isohexadecanoyl-CoA + Diphosphate  (cytosol)
   Genes: EC042_RS10460 or WP_001295492.1
   MetaNetX MNXR27604

80. fatty-acid--CoA ligase (ISO17), EC 6.2.1.3
   ATP + Coenzyme A + Fatty acid (Iso-C17:0) ⇌ AMP + fa11coa, Iso-C17:0 CoA Isoheptadecanoyl-CoA + Diphosphate  (cytosol)
   Genes: EC042_RS10460 or WP_001295492.1
   MetaNetX MNXR27606

81. 3-hydroxyacyl-CoA dehydrogenase (acetoacetyl-CoA), EC 1.1.1.35
   Acetoacetyl-CoA + proton + Nicotinamide adenine dinucleotide - reduced ⇌ (S)-3-hydroxybutanoyl-CoA(4-) + Nicotinamide adenine dinucleotide  (cytosol)
   Genes: ((EC042_RS22490 or EC042_RS13800) and unknown gene) or (EC042_RS13800 or EC042_RS22490)
   MetaNetX MNXR2899

82. 3-hydroxyacyl-CoA dehydratase (3-hydroxybutanoyl-CoA), EC 4.2.1.17
   (S)-3-hydroxybutanoyl-CoA(4-) ⇌ crotonoyl-CoA(4-) + Water  (cytosol)
   Genes: EC042_RS13800 or EC042_RS22490
   MetaNetX MNXR1863

83. 3-hydroxyacyl-CoA dehydrogenase (3-oxohexanoyl-CoA), EC 1.1.1.35
   3-Oxohexanoyl-CoA + proton + Nicotinamide adenine dinucleotide - reduced ⇌ (S)-3-Hydroxyhexanoyl-CoA + Nicotinamide adenine dinucleotide  (cytosol)
   Genes: (unknown gene and (EC042_RS22490 or EC042_RS13800)) or (EC042_RS13800 or EC042_RS22490)
   MetaNetX MNXR2901

84. 3-hydroxyacyl-CoA dehydrogenase (3-oxooctanoyl-CoA), EC 1.1.1.35
   3-Oxooctanoyl-CoA + proton + Nicotinamide adenine dinucleotide - reduced ⇌ (S)-3-Hydroxyoctanoyl-CoA + Nicotinamide adenine dinucleotide  (cytosol)
   Genes: ((EC042_RS22490 or EC042_RS13800) and unknown gene) or (EC042_RS13800 or EC042_RS22490)
   MetaNetX MNXR2902

85. 3-hydroxyacyl-CoA dehydratase (3-hydroxyoctanoyl-CoA), EC 4.2.1.17
   (S)-3-Hydroxyoctanoyl-CoA ⇌ Water + trans-Oct-2-enoyl-CoA  (cytosol)
   Genes: EC042_RS22490 or EC042_RS13800
   MetaNetX MNXR1867

86. 3-hydroxyacyl-CoA dehydrogenase (3-oxodecanoyl-CoA), EC 1.1.1.35
   3-Oxodecanoyl-CoA + proton + Nicotinamide adenine dinucleotide - reduced ⇌ (S)-3-Hydroxydecanoyl-CoA + Nicotinamide adenine dinucleotide  (cytosol)
   Genes: (unknown gene and (EC042_RS13800 or EC042_RS22490)) or (EC042_RS13800 or EC042_RS22490)
   MetaNetX MNXR2903

87. 3-hydroxyacyl-CoA dehydratase (3-hydroxydecanoyl-CoA), EC 4.2.1.17
   (S)-3-Hydroxydecanoyl-CoA ⇌ trans-Dec-2-enoyl-CoA + Water  (cytosol)
   Genes: EC042_RS22490 or EC042_RS13800
   MetaNetX MNXR1868

88. 3-hydroxyacyl-CoA dehydrogenase (3-oxododecanoyl-CoA), EC 1.1.1.35
   3-Oxododecanoyl-CoA + proton + Nicotinamide adenine dinucleotide - reduced ⇌ (S)-3-Hydroxydodecanoyl-CoA + Nicotinamide adenine dinucleotide  (cytosol)
   Genes: ((EC042_RS22490 or EC042_RS13800) and unknown gene) or (EC042_RS22490 or EC042_RS13800)
   MetaNetX MNXR2904

89. 3-hydroxyacyl-CoA dehydratase (3-hydroxydodecanoyl-CoA), EC 4.2.1.17
   (S)-3-Hydroxydodecanoyl-CoA ⇌ trans-Dodec-2-enoyl-CoA + Water  (cytosol)
   Genes: EC042_RS22490 or EC042_RS13800
   MetaNetX MNXR1869

90. 3-hydroxyacyl-CoA dehydrogenase (3-oxotetradecanoyl-CoA), EC 1.1.1.35
   3-Oxotetradecanoyl-CoA + proton + Nicotinamide adenine dinucleotide - reduced ⇌ (S)-3-Hydroxytetradecanoyl-CoA + Nicotinamide adenine dinucleotide  (cytosol)
   Genes: (unknown gene and (EC042_RS13800 or EC042_RS22490)) or (EC042_RS13800 or EC042_RS22490)
   MetaNetX MNXR2905

91. 3-hydroxyacyl-CoA dehydratase (3-hydroxytetradecanoyl-CoA), EC 4.2.1.17
   (S)-3-Hydroxytetradecanoyl-CoA ⇌ Water + trans-Tetradec-2-enoyl-CoA  (cytosol)
   Genes: EC042_RS13800 or EC042_RS22490
   MetaNetX MNXR1870

92. 3-hydroxyacyl-CoA dehydrogenase (3-oxohexadecanoyl-CoA), EC 1.1.1.35
   3-oxopalmitoyl-CoA(4-) + proton + Nicotinamide adenine dinucleotide - reduced ⇌ (S)-3-Hydroxyhexadecanoyl-CoA + Nicotinamide adenine dinucleotide  (cytosol)
   Genes: (unknown gene and (EC042_RS22490 or EC042_RS13800)) or (EC042_RS13800 or EC042_RS22490)
   MetaNetX MNXR2906

93. 3-hydroxyacyl-CoA dehydratase (3-hydroxyhexadecanoyl-CoA), EC 4.2.1.17
   (S)-3-Hydroxyhexadecanoyl-CoA ⇌ Water + trans-Hexadec-2-enoyl-CoA  (cytosol)
   Genes: EC042_RS13800 or EC042_RS22490
   MetaNetX MNXR1871

94. 3-hydroxyadipyl-CoA dehydrogenase (NADH), EC 1.1.1.35
   (3S)-3-Hydroxyadipyl-CoA + Nicotinamide adenine dinucleotide → proton + Nicotinamide adenine dinucleotide - reduced + 3-Oxoadipyl-CoA  (cytosol)
   Genes: ((EC042_RS22490 or EC042_RS13800) and unknown gene) or (EC042_RS13800 or EC042_RS22490)
   MetaNetX MNXR60328

95. beta-ketoacyl-ACP synthase, EC 2.3.1.41
   Acetyl-ACP + proton + Malonyl-[acyl-carrier protein] → acyl carrier protein + Acetoacetyl-ACP + Carbon dioxide  (cytosol)
   Genes: (EC042_RS06115 and EC042_RS06135) or EC042_RS13715
   MetaNetX MNXR83172

96. 3-oxoacyl-[acyl-carrier-protein] reductase (n-C4:0), EC 1.1.1.100
   Acetoacetyl-ACP + proton + Nicotinamide adenine dinucleotide phosphate - reduced ⇌ (3R)-3-Hydroxyacyl-[acyl-carrier protein] + Nicotinamide adenine dinucleotide phosphate  (cytosol)
   Genes: EC042_RS06125
   MetaNetX MNXR74285

97. 3-hydroxyacyl-[acyl-carrier-protein] dehydratase (n-C4:0), EC 4.2.1.59
   (3R)-3-Hydroxyacyl-[acyl-carrier protein] → But-2-enoyl-[acyl-carrier protein] + Water  (cytosol)
   MetaNetX MNXR71008

98. enoyl-[acyl-carrier-protein] reductase (NADH) (n-C4:0), EC 1.3.1.9
   But-2-enoyl-[acyl-carrier protein] + proton + Nicotinamide adenine dinucleotide - reduced → Butyryl-ACP (n-C4:0ACP) + Nicotinamide adenine dinucleotide  (cytosol)
   Genes: EC042_RS07470

99. 3-oxoacyl-[acyl-carrier-protein] synthase (n-C6:0), EC 2.3.1.41
   Butyryl-ACP (n-C4:0ACP) + proton + Malonyl-[acyl-carrier protein] → 3-Oxohexanoyl-[acyl-carrier protein] + acyl carrier protein + Carbon dioxide  (cytosol)
   Genes: (EC042_RS06135 and EC042_RS06115) or EC042_RS13715
   MetaNetX MNXR81385

100. 3-oxoacyl-[acyl-carrier-protein] reductase (n-C6:0), EC 1.1.1.100
   3-Oxohexanoyl-[acyl-carrier protein] + proton + Nicotinamide adenine dinucleotide phosphate - reduced ⇌ (R)-3-Hydroxyhexanoyl-[acyl-carrier protein] + Nicotinamide adenine dinucleotide phosphate  (cytosol)
   Genes: EC042_RS06125
   MetaNetX MNXR68190

101. 3-hydroxyacyl-[acyl-carrier-protein] dehydratase (n-C6:0), EC 4.2.1.59
   (R)-3-Hydroxyhexanoyl-[acyl-carrier protein] → Water + trans-Hex-2-enoyl-[acyl-carrier protein]  (cytosol)
   MetaNetX MNXR68177

102. enoyl-[acyl-carrier-protein] reductase (NADH) (n-C6:0), EC 1.3.1.9
   proton + Nicotinamide adenine dinucleotide - reduced + trans-Hex-2-enoyl-[acyl-carrier protein] → Hexanoyl-ACP (n-C6:0ACP) + Nicotinamide adenine dinucleotide  (cytosol)
   Genes: EC042_RS07470
   MetaNetX MNXR68780

103. 3-oxoacyl-[acyl-carrier-protein] synthase (n-C8:0), EC 2.3.1.41
   proton + Hexanoyl-ACP (n-C6:0ACP) + Malonyl-[acyl-carrier protein] → 3-Oxooctanoyl-[acyl-carrier protein] + acyl carrier protein + Carbon dioxide  (cytosol)
   Genes: (EC042_RS06135 and EC042_RS06115) or EC042_RS13715
   MetaNetX MNXR81386

104. 3-oxoacyl-[acyl-carrier-protein] reductase (n-C8:0), EC 1.1.1.100
   3-Oxooctanoyl-[acyl-carrier protein] + proton + Nicotinamide adenine dinucleotide phosphate - reduced ⇌ (R)-3-Hydroxyoctanoyl-[acyl-carrier protein] + Nicotinamide adenine dinucleotide phosphate  (cytosol)
   Genes: EC042_RS06125
   MetaNetX MNXR68191

105. 3-hydroxyacyl-[acyl-carrier-protein] dehydratase (n-C8:0), EC 4.2.1.59
   (R)-3-Hydroxyoctanoyl-[acyl-carrier protein] → Water + trans-Oct-2-enoyl-[acyl-carrier protein]  (cytosol)
   MetaNetX MNXR68178

106. enoyl-[acyl-carrier-protein] reductase (NADH) (n-C8:0), EC 1.3.1.9
   proton + Nicotinamide adenine dinucleotide - reduced + trans-Oct-2-enoyl-[acyl-carrier protein] → Nicotinamide adenine dinucleotide + Octanoyl-ACP (n-C8:0ACP)  (cytosol)
   Genes: EC042_RS07470
   MetaNetX MNXR68782

107. 3-oxoacyl-[acyl-carrier-protein] synthase (n-C10:0), EC 2.3.1.41
   proton + Malonyl-[acyl-carrier protein] + Octanoyl-ACP (n-C8:0ACP) → 3-Oxodecanoyl-[acyl-carrier protein] + acyl carrier protein + Carbon dioxide  (cytosol)
   Genes: (EC042_RS06135 and EC042_RS06115) or EC042_RS13715
   MetaNetX MNXR81380

108. 3-oxoacyl-[acyl-carrier-protein] reductase (n-C10:0), EC 1.1.1.100
   3-Oxodecanoyl-[acyl-carrier protein] + proton + Nicotinamide adenine dinucleotide phosphate - reduced ⇌ (R)-3-Hydroxydecanoyl-[acyl-carrier protein] + Nicotinamide adenine dinucleotide phosphate  (cytosol)
   Genes: EC042_RS06125
   MetaNetX MNXR68183

109. 3-hydroxyacyl-[acyl-carrier-protein] dehydratase (n-C10:0), EC 4.2.1.59
   (R)-3-Hydroxydecanoyl-[acyl-carrier protein] → Water + trans-Dec-2-enoyl-[acyl-carrier protein]  (cytosol)
   MetaNetX MNXR68167

110. enoyl-[acyl-carrier-protein] reductase (NADH) (n-C10:0), EC 1.3.1.9
   proton + Nicotinamide adenine dinucleotide - reduced + trans-Dec-2-enoyl-[acyl-carrier protein] → Decanoyl-ACP (n-C10:0ACP) + Nicotinamide adenine dinucleotide  (cytosol)
   Genes: EC042_RS07470
   MetaNetX MNXR68768

111. 3-oxoacyl-[acyl-carrier-protein] synthase (n-C12:0), EC 2.3.1.41
   Decanoyl-ACP (n-C10:0ACP) + proton + Malonyl-[acyl-carrier protein] → 3-Oxododecanoyl-[acyl-carrier protein] + acyl carrier protein + Carbon dioxide  (cytosol)
   Genes: (EC042_RS06115 and EC042_RS06135) or EC042_RS13715
   MetaNetX MNXR81381

112. 3-oxoacyl-[acyl-carrier-protein] reductase (n-C12:0), EC 1.1.1.100
   3-Oxododecanoyl-[acyl-carrier protein] + proton + Nicotinamide adenine dinucleotide phosphate - reduced ⇌ (R)-3-Hydroxydodecanoyl-[acyl-carrier protein] + Nicotinamide adenine dinucleotide phosphate  (cytosol)
   Genes: EC042_RS06125
   MetaNetX MNXR68184

113. 3-hydroxyacyl-[acyl-carrier-protein] dehydratase (n-C12:0), EC 4.2.1.59
   (R)-3-Hydroxydodecanoyl-[acyl-carrier protein] → Water + trans-Dodec-2-enoyl-[acyl-carrier protein]  (cytosol)
   MetaNetX MNXR68168

114. enoyl-[acyl-carrier-protein] reductase (NADH) (n-C12:0), EC 1.3.1.9
   proton + Nicotinamide adenine dinucleotide - reduced + trans-Dodec-2-enoyl-[acyl-carrier protein] → Dodecanoyl-ACP (n-C12:0ACP) + Nicotinamide adenine dinucleotide  (cytosol)
   Genes: EC042_RS07470
   MetaNetX MNXR68770

115. 3-oxoacyl-[acyl-carrier-protein] synthase (n-C14:0), EC 2.3.1.41
   Dodecanoyl-ACP (n-C12:0ACP) + proton + Malonyl-[acyl-carrier protein] → 3-Oxotetradecanoyl-[acyl-carrier protein] + acyl carrier protein + Carbon dioxide  (cytosol)
   Genes: (EC042_RS06135 and EC042_RS06115) or EC042_RS13715
   MetaNetX MNXR81382

116. 3-oxoacyl-[acyl-carrier-protein] reductase (n-C14:0), EC 1.1.1.100
   3-Oxotetradecanoyl-[acyl-carrier protein] + proton + Nicotinamide adenine dinucleotide phosphate - reduced ⇌ (R)-3-Hydroxytetradecanoyl-[acyl-carrier protein] + Nicotinamide adenine dinucleotide phosphate  (cytosol)
   Genes: EC042_RS06125
   MetaNetX MNXR68185

117. 3-hydroxyacyl-[acyl-carrier-protein] dehydratase (n-C14:0), EC 4.2.1.59
   (R)-3-Hydroxytetradecanoyl-[acyl-carrier protein] → Water + trans-Tetradec-2-enoyl-[acyl-carrier protein]  (cytosol)
   MetaNetX MNXR68170

118. enoyl-[acyl-carrier-protein] reductase (NADH) (n-C14:0), EC 1.3.1.9
   proton + Nicotinamide adenine dinucleotide - reduced + trans-Tetradec-2-enoyl-[acyl-carrier protein] → Myristoyl-ACP (n-C14:0ACP) + Nicotinamide adenine dinucleotide  (cytosol)
   Genes: EC042_RS07470
   MetaNetX MNXR68773

119. 3-oxoacyl-[acyl-carrier-protein] synthase (n-C16:0), EC 2.3.1.41
   proton + Malonyl-[acyl-carrier protein] + Myristoyl-ACP (n-C14:0ACP) → 3-Oxohexadecanoyl-[acyl-carrier protein] + acyl carrier protein + Carbon dioxide  (cytosol)
   Genes: (EC042_RS06135 and EC042_RS06115) or EC042_RS13715
   MetaNetX MNXR81383

120. 3-oxoacyl-[acyl-carrier-protein] reductase (n-C16:0), EC 1.1.1.100
   3-Oxohexadecanoyl-[acyl-carrier protein] + proton + Nicotinamide adenine dinucleotide phosphate - reduced ⇌ R-3-hydroxypalmitoyl-[acyl-carrier protein] + Nicotinamide adenine dinucleotide phosphate  (cytosol)
   Genes: EC042_RS06125
   MetaNetX MNXR68186

121. 3-hydroxyacyl-[acyl-carrier-protein] dehydratase (n-C16:0), EC 4.2.1.59
   R-3-hydroxypalmitoyl-[acyl-carrier protein] → Water + trans-Hexadec-2-enoyl-[acyl-carrier protein]  (cytosol)
   MetaNetX MNXR68172

122. enoyl-[acyl-carrier-protein] reductase (NADH) (n-C16:0), EC 1.3.1.9
   proton + Nicotinamide adenine dinucleotide - reduced + trans-Hexadec-2-enoyl-[acyl-carrier protein] → Nicotinamide adenine dinucleotide + Palmitoyl-ACP (n-C16:0ACP)  (cytosol)
   Genes: EC042_RS07470
   MetaNetX MNXR74372

123. 3-oxoacyl-[acyl-carrier-protein] synthase (n-C18:0), EC 2.3.1.41
   proton + Malonyl-[acyl-carrier protein] + Palmitoyl-ACP (n-C16:0ACP) → 3-Oxooctadecanoyl-[acyl-carrier protein] + acyl carrier protein + Carbon dioxide  (cytosol)
   Genes: EC042_RS06135 and EC042_RS06115
   MetaNetX MNXR79893

124. 3-oxoacyl-[acyl-carrier-protein] reductase (n-C18:0), EC 1.1.1.100
   3-Oxooctadecanoyl-[acyl-carrier protein] + proton + Nicotinamide adenine dinucleotide phosphate - reduced ⇌ (R)-3-Hydroxyoctadecanoyl-[acyl-carrier protein] + Nicotinamide adenine dinucleotide phosphate  (cytosol)
   Genes: EC042_RS06125
   MetaNetX MNXR27735

125. 3-hydroxyacyl-[acyl-carrier-protein] dehydratase (n-C18:0), EC 4.2.1.59
   (R)-3-Hydroxyoctadecanoyl-[acyl-carrier protein] → Water + trans-octadec-2-enoyl-[acyl-carrier protein]  (cytosol)
   MetaNetX MNXR27736

126. enoyl-[acyl-carrier-protein] reductase (NADH) (n-C18:0), EC 1.3.1.9
   proton + Nicotinamide adenine dinucleotide - reduced + trans-octadec-2-enoyl-[acyl-carrier protein] → Nicotinamide adenine dinucleotide + Octadecanoyl-ACP (n-C18:0ACP)  (cytosol)
   Genes: EC042_RS07470
   MetaNetX MNXR27738

127. Palmitoyl Coenzyme A Hydrolase
   docosanoylcoa + Water ⇌ Coenzyme A + Behenic acid + proton  (cytosol)
   Genes: EC042_RS12785 or WP_000419036.1 or EC042_RS02065
   MetaNetX MNXR103463

128. Palmitoyl Coenzyme A Hydrolase, EC 3.1.2.2
   Water + tetracosanoyl-CoA (n-C24:0CoA) ⇌ Coenzyme A + proton + lignocerate  (cytosol)
   Genes: EC042_RS12785 or WP_000419036.1 or EC042_RS02065

129. RE3237
   Water + nervonyl coenzyme A ⇌ Coenzyme A + proton + nervonate  (cytosol)
   Genes: WP_000419036.1 or EC042_RS12785 or EC042_RS02065
   MetaNetX MNXR103843

130. RE3238
   11-cis-eicosenoyl-CoA + Water ⇌ Eicosenoic acid + Coenzyme A + proton  (cytosol)
   Genes: WP_000419036.1 or EC042_RS12785 or EC042_RS02065
   MetaNetX MNXR103844

131. RE3239
   cis-13-docosenoyl-CoA + Water ⇌ Coenzyme A + docosenoic acid (C22:1) + proton  (cytosol)
   Genes: WP_000419036.1 or EC042_RS12785 or EC042_RS02065
   MetaNetX MNXR103845

Subsystem: Fatty acid synthesis